Cardiolipin Biosynthesis CL(18:4(6Z,9Z,12Z,15Z)/20:4(5Z,8Z,11Z,14Z)/16:1(9Z)/20:3(11Z,14Z,17Z)) (SMP0249985)

Organism: Homo sapiens
Category: Metabolite Pathway / Metabolic

Summary:
Cardiolipin (CL) is an important component of the inner mitochondrial membrane where it constitutes about 20% of the total lipid composition. It is essential for the optimal function of numerous enzymes that are involved in mitochondrial energy metabolism (Wikipedia). Cardiolipin biosynthesis occurs mainly in the mitochondria, but there also exists an alternative synthesis route for CDP-diacylglycerol that takes place in the endoplasmic reticulum. This second route may supplement this pathway. All membrane-localized enzymes are coloured dark green in the image. First, dihydroxyacetone phosphate (or glycerone phosphate) from glycolysis is used by the cytosolic enzyme glycerol-3-phosphate dehydrogenase [NAD(+)] to synthesize sn-glycerol 3-phosphate. Second, the mitochondrial outer membrane enzyme glycerol-3-phosphate acyltransferase esterifies an acyl-group to the sn-1 position of sn-glycerol 3-phosphate to form 1-acyl-sn-glycerol 3-phosphate (lysophosphatidic acid or LPA). Third, the enzyme 1-acyl-sn-glycerol-3-phosphate acyltransferase converts LPA into phosphatidic acid (PA or 1,2-diacyl-sn-glycerol 3-phosphate) by esterifying an acyl-group to the sn-2 position of the glycerol backbone. PA is then transferred to the inner mitochondrial membrane to continue cardiolipin synthesis. Fourth, magnesium-dependent phosphatidate cytidylyltransferase catalyzes the conversion of PA into CDP-diacylglycerol. Fifth, CDP-diacylglycerol--glycerol-3-phosphate 3-phosphatidyltransferase synthesizes phosphatidylglycerophosphate (PGP). Sixth, phosphatidylglycerophosphatase and protein-tyrosine phosphatase dephosphorylates PGP to form phosphatidylglycerol (PG). Last, cardiolipin synthase catalyzes the synthesis of cardiolipin by transferring a phosphatidyl group from a second CDP-diacylglycerol to PG. It requires a divalent metal cation cofactor.

Reactions among these elements:
1. Dihydroxyacetone phosphate + NADH => Glycerol 3-phosphate + NAD; enzyme: Glycerol-3-phosphate dehydrogenase [NAD(+)], cytoplasmic (GPD1)
2. Stearidonoyl-CoA + Glycerol 3-phosphate => Coenzyme A + LysoPA(18:4(6Z,9Z,12Z,15Z)/0:0); enzyme: Glycerol-3-phosphate acyltransferase (GPAM)
3. LysoPA(18:4(6Z,9Z,12Z,15Z)/0:0) + Arachidonyl-CoA => Coenzyme A + PA(18:4(6Z,9Z,12Z,15Z)/20:4(5Z,8Z,11Z,14Z)); enzyme: 1-Acyl-sn-glycerol-3-phosphate acyltransferase epsilon

Proteins:
Glycerol-3-phosphate dehydrogenase [NAD(+)], cytoplasmic (GPD1, P21695); 1-Acyl-sn-glycerol-3-phosphate acyltransferase epsilon (AGPAT5, Q9NUQ2); Phosphatidate cytidylyltransferase 2 (CDS2, O95674); CDP-diacylglycerol--glycerol-3-phosphate 3-phosphatidyltransferase, mitochondrial (PGS1, Q32NB8); Phosphatidylglycerophosphatase and protein-tyrosine phosphatase 1 (PTPMT1, Q8WUK0); Cardiolipin synthase (CRLS1, Q9UJA2); Glycerol-3-phosphate acyltransferase

Genes in the diagram:
GPAM

Metabolites:
Arachidonyl-CoA; Coenzyme A; Cytidine monophosphate; Cytidine triphosphate; Dihydroxyacetone phosphate; Glycerol 3-phosphate; Hydrogen Ion; LysoPA(18:4(6Z,9Z,12Z,15Z)/0:0); NAD; NADH; PA(18:4(6Z,9Z,12Z,15Z)/20:4(5Z,8Z,11Z,14Z)); PG(16:0/16:0); Phosphate; Pyrophosphate; Stearidonoyl-CoA; Water

References:
PMID 16678169, PMID 21173190, PMID 22409430, PMID 16460752, PMID 24549054, PMID 7772607, PMID 14702039, PMID 17974005